AGORA 1.03 Weissella cibaria KACC 11862: genome-scale metabolic model of Weissella cibaria KACC 11862
AGORA reconstructs the metabolism of human gut microbes semi-automatically (Magnusdottir et al. 2017, PMID 27893703).

The model has 1094 reactions, 1001 metabolites and 638 genes. Metabolites by compartment: cytosol 859, extracellular space 142.

Subsystems (reactions, genes):
- Transport, extracellular: 158, 112
- Exchange/demand reaction: 153, 114
- Glycerophospholipid metabolism: 114, 17
- Fatty acid synthesis: 101, 11
- Cell wall biosynthesis: 59, 28
- Nucleotide interconversion: 58, 36
- Glycolysis/gluconeogenesis: 28, 36
- Folate metabolism: 24, 18
- Pyrimidine synthesis: 23, 17
- Methionine and cysteine metabolism: 20, 19
- Ubiquinone and other terpenoid-quinone biosynthesis: 20, 10
- Peptide metabolism: 18, 3
- Pentose phosphate pathway: 18, 23
- Arginine and proline metabolism: 15, 19
- Pyruvate metabolism: 14, 20
- Vitamin B2 metabolism: 13, 13
- Fructose and mannose metabolism: 12, 12
- Pentose and glucuronate interconversions: 11, 17
- Purine synthesis: 11, 14
- NAD metabolism: 11, 8
- CoA synthesis: 10, 8
- Valine, leucine, and isoleucine metabolism: 10, 3
- Aminosugar metabolism: 10, 9
- Glycine, serine, alanine, and threonine metabolism: 10, 9
- Starch and sucrose metabolism: 10, 5
- Phenylalanine metabolism: 10, 13
- Alanine and aspartate metabolism: 8, 11
- Thiamine metabolism: 8, 7
- Reactions with no subsystem: 8, 14
- Pyrimidine catabolism: 8, 6
- Citric acid cycle: 8, 4
- Propanoate metabolism: 7, 11
- Butanoate metabolism: 7, 6
- Galactose metabolism: 7, 8
- Glyoxylate and dicarboxylate metabolism: 7, 3
- Vitamin B12 metabolism: 6, 1
- Urea cycle: 6, 6
- Squalene and cholesterol synthesis: 6, 8
- Glutathione metabolism: 5, 6
- Terpenoid backbone biosynthesis: 5, 3
- Vitamin B6 metabolism: 5, 4
- Tyrosine metabolism: 4, 8
- Lysine metabolism: 4, 4
- Nucleotide salvage pathway: 4, 5
- Cholesterol metabolism: 4, 3
- Purine catabolism: 3, 10
- Glutamate metabolism: 3, 3
- Inositol phosphate metabolism: 3, 1
- Benzoate degradation: 2, 2
- Fatty acid oxidation: 2, 4
- Biotin metabolism: 2, 6
- Unassigned: 2, 2
- Methane metabolism: 1, 3
- beta-Alanine metabolism: 1, 1
- Tryptophan metabolism: 1, 0
- Histidine metabolism: 1, 1
- tRNA Charging: 1, 1
- Tetrahydrobiopterin metabolism: 1, 1
- Lipopolysaccharide biosynthesis: 1, 1
- O-Glycan degradation: 1, 1
- Nitrogen metabolism: 1, 1
- Oxidative phosphorylation: 1, 1
- Miscellaneous: 1, 0
- Plant polysaccharide degradation: 1, 1
- Vitamin A metabolism: 1, 2
- Naphthalene degradation: 1, 1
- ROS detoxification: 1, 1
- Others: 1, 1
- Sulfur metabolism: 1, 2
- CoA catabolism: 1, 1
- Bile acid synthesis: 1, 2

Biomass reaction biomass179: 0.0079397 10-Formyltetrahydrofolate + 0.0079397 2-Demethylmenaquinone 8 + 0.0079397 5-Methyltetrahydrofolate + 0.0079397 acyl carrier protein + 0.0018061 Peptidoglycan polymer (n subunits) + 0.0079397 Adenosylcobalamin + 0.0018061 Anteisoheptadecanoyllipoteichoic acid (n=24), linked, unsubstituted + 0.0018061 Anteisoheptadecanoyllipoteichoic acid (n=24), linked, N-acetyl-D-glucosamine + 0.0018061 Anteisoheptadecanoyllipoteichoic acid (n=24), linked, D-alanine substituted + 0.0018061 Anteisoheptadecanoyllipoteichoic acid (n=24), linked, glucose substituted + 0.26756 L-alanine + 0.0079397 S-Adenosyl-L-methionine + 0.1934 L-argininium(1+) + 0.14833 L-asparagine + 0.14833 L-aspartate(1-) + 41.2914 ATP + 0.0079397 calcium(2+) + 0.0079397 Chloride + 0.0085871 cardiolipin (tetraoctadecanoyl, n-C18:0) + 0.0085871 cardiolipin (14-methyl-hexadecanoyl, anteiso-C17) + 0.0085871 cardiolipin (15-methyl-hexadecanoyl, iso-C17) + 0.0079397 Coenzyme A + 0.0079397 Co2+ + 0.026124 CTP + 0.0079397 Cu2+ + 0.056954 L-cysteine + 0.014742 dATP + 0.012133 dCTP + 0.012133 dGTP + DNA replication + 0.014742 dTTP + 0.0079397 Flavin adenine dinucleotide oxidized + 0.0079397 Fe2+ + 0.0079397 Fe3+ + 0.26101 L-glutamine + 0.26101 L-glutamate(1-) + 0.40933 Glycine + 0.0018061 glycerol teichoic acid (n=45), linked, unsubstituted + 0.0018061 glycerol teichoic acid (n=45), linked, D-ala substituted + 0.0018061 glycerol teichoic acid (n=45), linked, glucose substituted + 0.0079397 Reduced glutathione + 0.042403 GTP + 41.257 proton + 0.081948 L-histidine + 0.0018061 Isoheptadecanoyllipoteichoic acid (n=24), linked, unsubstituted + 0.0018061 Isoheptadecanoyllipoteichoic acid (n=24), linked, N-acetyl-D-glucosamine + 0.0018061 Isoheptadecanoyllipoteichoic acid (n=24), linked, D-alanine substituted + 0.0018061 Isoheptadecanoyllipoteichoic acid (n=24), linked, glucose substituted + 0.27043 L-isoleucine + 0.0079397 potassium + 0.34746 L-leucine + 0.3237 L-lysinium(1+) + 0.1135 L-methionine + 0.0079397 magnesium + 0.0079397 Mn2+ + 0.0079397 Menaquinone 8 + 0.0079397 Nicotinamide adenine dinucleotide + 0.0079397 Nicotinamide adenine dinucleotide phosphate + 0.0085871 phosphatidylethanolamine (dioctadecanoyl, n-C18:0) + 0.0085871 Phosphatidylethanolamine (14-methyl-hexadecanoyl, anteiso-C17) + 0.0085871 Phosphatidylethanolamine (15-methyl-hexadecanoyl, iso-C17) + 0.0085871 Phosphatidylglycerol (dioctadecanoyl, n-C18:0) + 0.0085871 Phosphatidylglycerol (14-methyl-hexadecanoyl, anteiso-C17) + 0.0085871 Phosphatidylglycerol (15-methyl-hexadecanoyl, iso-C17) + 0.17619 L-phenylalanine + 0.0079397 Protoheme + 0.16103 L-proline + Protein biosynthesis + 0.0079397 Putrescine + 0.0079397 Pyridoxal 5-phosphate + 0.0079397 Ubiquinone-8 + 0.0079397 Riboflavin + RNA transcription + 0.21675 L-serine + 0.0079397 Siroheme + 0.0079397 sulfate + 0.0079397 Spermidine + 0.0018061 Stearoyllipoteichoic acid (n=24), linked, unsubstituted + 0.0018061 Stearoyllipoteichoic acid (n=24), linked, N-acetyl-D-glucosamine + 0.0018061 Stearoyllipoteichoic acid (n=24), linked, D-alanine substituted + 0.0018061 Stearoyllipoteichoic acid (n=24), linked, glucose substituted + 0.0018061 minor teichoic acid (acetylgalactosamine glucose phosphate, n=30) + 0.0079397 5,6,7,8-Tetrahydrofolate + 0.0079397 Thiamine diphosphate + 0.18684 L-threonine + 0.054496 L-tryptophan + 0.11104 L-tyrosine + 0.0018061 Undecaprenyl diphosphate + 0.028225 UTP + 0.30772 L-valine + 0.0079397 Zinc => 0.0072242 Peptidoglycan polymer (n-1 subunits) + 41.257 ADP + 0.0079397 apoprotein + Produced biomass + 0.0079397 Cobinamide + 0.0079397 5,6-Dimethylbenzimidazole + 45.354 Water + 41.2491 hydrogenphosphate + 0.1849 Diphosphate